Degradation of aromatic compounds - Sulfobacillus acidophilus TPY
KEGG pathway say01220
Organism: Sulfobacillus acidophilus TPY (Prokaryotes > Bacteria > Clostridia > Sulfobacillus)
Projected from a reference pathway through KEGG orthologs, so not all of it need apply to this organism.
Class: Pathway map

Catechol meta-cleavage, catechol => acetyl-CoA / 4-methylcatechol => propanoyl-CoA (module M00569, complete in this genome)
1. Catechol => 2-Hydroxymuconate semialdehyde. Catechol + Oxygen <=> 2-Hydroxymuconate semialdehyde (R00816, EC 1.13.11.2). Catalysed by catechol 2,3-dioxygenase: TPY_0633.
2. 2-Hydroxymuconate semialdehyde => 2-Hydroxymuconate. 2-Hydroxymuconate semialdehyde + NAD+ + H2O <=> 2-Hydroxymuconate + NADH + H+ (R02762, EC 1.2.1.85). Catalysed by aminomuconate-semialdehyde/2-hydroxymuconate-6-semialdehyde dehydrogenase: hpaE (TPY_0646).
3. 2-Hydroxymuconate <=> gamma-Oxalocrotonate (R03966, EC 5.3.2.6). Catalysed by 4-oxalocrotonate tautomerase: TPY_0644.
4. gamma-Oxalocrotonate => 2-Hydroxy-2,4-pentadienoate. gamma-Oxalocrotonate <=> 2-Hydroxy-2,4-pentadienoate + CO2 (R02602, EC 4.1.1.77). Catalysed by 2-oxo-3-hexenedioate decarboxylase: TPY_0643.
- Alternative to steps 2-4: 2-Hydroxymuconate semialdehyde => 2-Hydroxy-2,4-pentadienoate. 2-Hydroxy-2,4-pentadienoate + Formate <=> 2-Hydroxymuconate semialdehyde + H2O (R02604, EC 3.7.1.9). Catalysed by 2-hydroxymuconate-semialdehyde hydrolase: mhpC (TPY_0645).
5. 2-Hydroxy-2,4-pentadienoate => 4-Hydroxy-2-oxopentanoate. 2-Hydroxy-2,4-pentadienoate + H2O <=> 4-Hydroxy-2-oxopentanoate (R02601, EC 4.2.1.80). Catalysed by 2-keto-4-pentenoate hydratase: mhpD (TPY_0640).
6. 4-Hydroxy-2-oxopentanoate => Pyruvate + Acetaldehyde. Acetaldehyde + Pyruvate <=> 4-Hydroxy-2-oxopentanoate (R00750, EC 4.1.3.39). Catalysed by 4-hydroxy 2-oxovalerate aldolase: mhpE (TPY_0642).
7. Acetaldehyde => Acetyl-CoA. Acetaldehyde + CoA + NAD+ <=> Acetyl-CoA + NADH + H+ (R00228, EC 1.2.1.10). Catalysed by acetaldehyde dehydrogenase: mhpF (TPY_0641).
8. New starting compound: 4-Methylcatechol => 2-Hydroxy-5-methyl-cis,cis-muconic semialdehyde. 4-Methylcatechol + Oxygen <=> 2-Hydroxy-5-methyl-cis,cis-muconic semialdehyde (R05295, EC 1.13.11.2). Catalysed by catechol 2,3-dioxygenase: TPY_0633.
9. 2-Hydroxy-5-methyl-cis,cis-muconic semialdehyde => 2-Hydroxy-5-methyl-cis,cis-muconate. 2-Hydroxy-5-methyl-cis,cis-muconic semialdehyde + NAD+ + H2O <=> 2-Hydroxy-5-methyl-cis,cis-muconate + NADH + H+ (R05353, EC 1.2.1.85). Catalysed by aminomuconate-semialdehyde/2-hydroxymuconate-6-semialdehyde dehydrogenase: hpaE.
10. 2-Hydroxy-5-methyl-cis,cis-muconate <=> 2-Oxo-5-methyl-cis-muconate (R05389, EC 5.3.2.6). Catalysed by 4-oxalocrotonate tautomerase: TPY_0644.
11. 2-Oxo-5-methyl-cis-muconate => 2-Hydroxy-cis-hex-2,4-dienoate. 2-Oxo-5-methyl-cis-muconate <=> 2-Hydroxy-cis-hex-2,4-dienoate + CO2 (R05374, EC 4.1.1.77). Catalysed by 2-oxo-3-hexenedioate decarboxylase: TPY_0643.
- Alternative to steps 9-11: 2-Hydroxy-5-methyl-cis,cis-muconic semialdehyde => 2-Hydroxy-cis-hex-2,4-dienoate. 2-Hydroxy-5-methyl-cis,cis-muconic semialdehyde + H2O <=> Formate + 2-Hydroxy-cis-hex-2,4-dienoate (R05865, EC 3.7.1.9). Catalysed by 2-hydroxymuconate-semialdehyde hydrolase: mhpC.
12. 2-Hydroxy-cis-hex-2,4-dienoate => 4-Hydroxy-2-oxohexanoic acid. Reaction R05864. No gene is listed for this step.
13. 4-Hydroxy-2-oxohexanoic acid => Pyruvate + Propanal. Reaction R05298. No gene is listed for this step.
14. Propanal => Propanoyl-CoA. Reaction R09097. No gene is listed for this step.

Trans-cinnamate degradation, trans-cinnamate => acetyl-CoA (module M00545, partly present)
1. trans-Cinnamate => cis-3-(3-Carboxyethenyl)-3,5-cyclohexadiene-1,2-diol. trans-Cinnamate + Oxygen + NADH + H+ <=> cis-3-(3-Carboxyethenyl)-3,5-cyclohexadiene-1,2-diol + NAD+ (R06783, EC 1.14.12.19). Catalysed by 3-phenylpropionate/trans-cinnamate dioxygenase ferredoxin reductase component: hcaD (TPY_1591); 3-phenylpropionate/trans-cinnamate dioxygenase ferredoxin component: hcaC (TPY_3322).
2. cis-3-(3-Carboxyethenyl)-3,5-cyclohexadiene-1,2-diol => trans-2,3-Dihydroxycinnamate. Reaction R06785. No gene is listed for this step.
3. From the substrate of step 1: trans-Cinnamate => trans-3-Hydroxycinnamate. Reaction R06781. No gene is listed for this step.
4. trans-3-Hydroxycinnamate => trans-2,3-Dihydroxycinnamate. trans-3-Hydroxycinnamate + Oxygen + NADH + H+ <=> trans-2,3-Dihydroxycinnamate + H2O + NAD+ (R06787, EC 1.14.13.127). Catalysed by 3-(3-hydroxy-phenyl)propionate hydroxylase: mhpA (TPY_3023).
5. trans-2,3-Dihydroxycinnamate => 2-Hydroxy-6-ketononatrienedioate. Reaction R06788. No gene is listed for this step.
6. 2-Hydroxy-6-ketononatrienedioate => 2-Hydroxy-2,4-pentadienoate. 2-Hydroxy-6-ketononatrienedioate + H2O <=> 2-Hydroxy-2,4-pentadienoate + Fumarate (R06789, EC 3.7.1.14). Catalysed by 2-hydroxy-6-oxonona-2,4-dienedioate hydrolase: TPY_0946.
7. 2-Hydroxy-2,4-pentadienoate => 4-Hydroxy-2-oxopentanoate. Reaction R02601 (mhpD), as in step 5 of module M00569.
8. 4-Hydroxy-2-oxopentanoate => Acetaldehyde. Reaction R00750 (mhpE), as in step 6 of module M00569.
9. Acetaldehyde => Acetyl-CoA. Reaction R00228 (mhpF), as in step 7 of module M00569.

Homoprotocatechuate degradation, homoprotocatechuate => 2-oxohept-3-enedioate (module M00533, partly present)
1. 3,4-Dihydroxyphenylacetate => 2-Hydroxy-5-carboxymethylmuconate semialdehyde. Reaction R03303. No gene is listed for this step.
2. 2-Hydroxy-5-carboxymethylmuconate semialdehyde => 5-Carboxymethyl-2-hydroxymuconate. 2-Hydroxy-5-carboxymethylmuconate semialdehyde + NAD+ + H2O <=> 5-Carboxymethyl-2-hydroxymuconate + NADH + H+ (R04418, EC 1.2.1.60). Catalysed by 5-carboxymethyl-2-hydroxymuconic-semialdehyde dehydrogenase: hpaE (TPY_2463).
3. 5-Carboxymethyl-2-hydroxymuconate => 5-Carboxy-2-oxohept-3-enedioate. Reaction R04379. No gene is listed for this step.
4. 5-Carboxy-2-oxohept-3-enedioate => 2-Hydroxyhepta-2,4-dienedioate. 5-Carboxy-2-oxohept-3-enedioate <=> 2-Hydroxyhepta-2,4-dienedioate + CO2 (R04380, EC 4.1.1.68). Catalysed by 5-oxopent-3-ene-1,2,5-tricarboxylate decarboxylase / 2-hydroxyhepta-2,4-diene-1,7-dioate isomerase: hpaG (TPY_2464).
5. 2-Hydroxyhepta-2,4-dienedioate => 2-Oxohept-3-enedioate. 2-Oxohept-3-enedioate <=> 2-Hydroxyhepta-2,4-dienedioate (R04134, EC 5.3.3.-). Catalysed by 5-oxopent-3-ene-1,2,5-tricarboxylate decarboxylase / 2-hydroxyhepta-2,4-diene-1,7-dioate isomerase: hpaG.

Further reactions
- 2-Oxo-2,3-dihydrofuran-5-acetate => 3-Oxoadipate. 2-Oxo-2,3-dihydrofuran-5-acetate + H2O <=> 3-Oxoadipate (R02991, EC 3.1.1.24). Catalysed by 3-oxoadipate enol-lactonase: TPY_3595.
- Toluene => Benzyl alcohol. Benzyl alcohol + 2 Oxidized ferredoxin + H2O <=> Toluene + Oxygen + 2 Reduced ferredoxin + 2 H+ (R02550, EC 1.14.13.-). Catalysed by toluene monooxygenase system protein A: TPY_0635; toluene monooxygenase system protein B: TPY_0636; toluene monooxygenase system ferredoxin subunit: TPY_0637; toluene monooxygenase system protein D: TPY_0638; toluene monooxygenase system protein E: TPY_0639.
- Benzene => Phenol. Benzene + Oxygen + NADH + H+ <=> Phenol + NAD+ + H2O (R10042, EC 1.14.13.244). Catalysed by phenol/toluene 2-monooxygenase (NADH) P3/A3: TPY_0630; phenol/toluene 2-monooxygenase (NADH) P1/A1: TPY_0628; phenol/toluene 2-monooxygenase (NADH) P2/A2: TPY_0629; phenol/toluene 2-monooxygenase (NADH) P4/A4: TPY_0631; phenol/toluene 2-monooxygenase (NADH) P5/A5: benC (TPY_0634).
- Phenol => Catechol. Phenol + Oxygen + NADH + H+ <=> Catechol + NAD+ + H2O (R10043, EC 1.14.13.244). Catalysed by phenol/toluene 2-monooxygenase (NADH) P3/A3: TPY_0630; phenol/toluene 2-monooxygenase (NADH) P1/A1: TPY_0628; phenol/toluene 2-monooxygenase (NADH) P2/A2: TPY_0629; phenol/toluene 2-monooxygenase (NADH) P4/A4: TPY_0631; phenol/toluene 2-monooxygenase (NADH) P5/A5: benC.
- 2-Hydroxycyclohexane-1-carbonyl-CoA => 2-Oxocyclohexane-1-carbonyl-CoA. 2-Hydroxycyclohexane-1-carbonyl-CoA + NAD+ <=> 2-Oxocyclohexane-1-carbonyl-CoA + NADH + H+ (R05582, EC 1.1.1.-). Catalysed by 2-hydroxycyclohexanecarboxyl-CoA dehydrogenase: fabG (TPY_1603).
- Succinate + 2-Hydroxy-2,4-pentadienoate => 2-Hydroxy-6-oxonona-2,4-diene-1,9-dioate. 2-Hydroxy-2,4-pentadienoate + Succinate <=> 2-Hydroxy-6-oxonona-2,4-diene-1,9-dioate + H2O (R02603, EC 3.7.1.14). Catalysed by 2-hydroxy-6-oxonona-2,4-dienedioate hydrolase: TPY_0946.
- 2,3-Dihydroxytoluene => 2-Hydroxy-6-keto-2,4-heptadienoate. 2,3-Dihydroxytoluene + Oxygen <=> 2-Hydroxy-6-keto-2,4-heptadienoate (R04089, EC 1.13.11.2). Catalysed by catechol 2,3-dioxygenase: TPY_0633.
- Toluene => o-Cresol. Toluene + Oxygen + NADH + H+ <=> o-Cresol + NAD+ + H2O (R03560, EC 1.14.13.243). Catalysed by phenol/toluene 2-monooxygenase (NADH) P3/A3: TPY_0630; phenol/toluene 2-monooxygenase (NADH) P1/A1: TPY_0628; phenol/toluene 2-monooxygenase (NADH) P2/A2: TPY_0629; phenol/toluene 2-monooxygenase (NADH) P4/A4: TPY_0631; phenol/toluene 2-monooxygenase (NADH) P5/A5: benC.
- o-Cresol => 2,3-Dihydroxytoluene. o-Cresol + Oxygen + NADH + H+ <=> 2,3-Dihydroxytoluene + NAD+ + H2O (R03608, EC 1.14.13.243). Catalysed by phenol/toluene 2-monooxygenase (NADH) P3/A3: TPY_0630; phenol/toluene 2-monooxygenase (NADH) P1/A1: TPY_0628; phenol/toluene 2-monooxygenase (NADH) P2/A2: TPY_0629; phenol/toluene 2-monooxygenase (NADH) P4/A4: TPY_0631; phenol/toluene 2-monooxygenase (NADH) P5/A5: benC.
- Toluene => 3-Cresol. Toluene + Oxygen + NADPH + H+ <=> 3-Cresol + NADP+ + H2O (R03562, EC 1.14.13.-). Catalysed by toluene monooxygenase system protein A: TPY_0635; toluene monooxygenase system protein B: TPY_0636; toluene monooxygenase system ferredoxin subunit: TPY_0637; toluene monooxygenase system protein D: TPY_0638; toluene monooxygenase system protein E: TPY_0639.
- Toluene => 4-Cresol. Toluene + NADH + H+ + Oxygen <=> 4-Cresol + NAD+ + H2O (R05666, EC 1.14.13.236). Catalysed by toluene monooxygenase system protein A: TPY_0635; toluene monooxygenase system protein B: TPY_0636; toluene monooxygenase system ferredoxin subunit: TPY_0637; toluene monooxygenase system protein D: TPY_0638; toluene monooxygenase system protein E: TPY_0639.
- 4-Hydroxyphenylacetate => 3,4-Dihydroxyphenylacetate. 4-Hydroxyphenylacetate + Oxygen + NADH + H+ <=> 3,4-Dihydroxyphenylacetate + NAD+ + H2O (R02698, EC 1.14.14.9). Catalysed by 4-hydroxyphenylacetate 3-monooxygenase: hpaB (TPY_2462).
- 3-Vinylcatechol => 2-Hydroxy-6-oxoocta-2,4,7-trienoate. 3-Vinylcatechol + Oxygen <=> 2-Hydroxy-6-oxoocta-2,4,7-trienoate (R05404, EC 1.13.11.2). Catalysed by catechol 2,3-dioxygenase: TPY_0633.
- 2-Hydroxy-6-oxoocta-2,4,7-trienoate => Acrylic acid + 2-Hydroxy-2,4-pentadienoate. 2-Hydroxy-6-oxoocta-2,4,7-trienoate + H2O <=> 2-Hydroxy-2,4-pentadienoate + Acrylic acid (R05362, EC 3.7.1.9). Catalysed by 2-hydroxymuconate-semialdehyde hydrolase: mhpC.
- 3-(3-Hydroxyphenyl)propanoic acid => 3-(2,3-Dihydroxyphenyl)propanoate. 3-(3-Hydroxyphenyl)propanoic acid + Oxygen + NADH + H+ <=> 3-(2,3-Dihydroxyphenyl)propanoate + H2O + NAD+ (R06786, EC 1.14.13.127). Catalysed by 3-(3-hydroxy-phenyl)propionate hydroxylase: mhpA.
- Phenylpropanoate => cis-3-(Carboxy-ethyl)-3,5-cyclo-hexadiene-1,2-diol. Phenylpropanoate + Oxygen + NADH + H+ <=> cis-3-(Carboxy-ethyl)-3,5-cyclo-hexadiene-1,2-diol + NAD+ (R06782, EC 1.14.12.19). Catalysed by 3-phenylpropionate/trans-cinnamate dioxygenase ferredoxin reductase component: hcaD; 3-phenylpropionate/trans-cinnamate dioxygenase ferredoxin component: hcaC.

Modules complete in this genome
- Catechol meta-cleavage, catechol => acetyl-CoA / 4-methylcatechol => propanoyl-CoA (M00569)
